GCF_002393265.1 (allons42/eBiota): Murein Biosynthesis
Organism: an organism or community that the file does not name
8 reactions and 4 genes.
The model file names no subsystems; reactions are grouped by the subsystem or pathway that their identifiers have in BiGG, VMH, KEGG or MetaCyc, so a group may be only a fragment of its pathway.

1. Murein D,D-carboxypeptidase (murein5p3p) (periplasm), EC 3.4.16.4
   H2O + Two linked disacharide pentapeptide and tripeptide murein units (uncrosslinked, middle of chain) => D-Alanine + Two linked disacharide tetrapeptide and tripeptide murein units (uncrosslinked, middle of chain)  (periplasm)
   Genes: WP_081118758.1

2. Murein polymerizing transglycosylase
   2 Undecaprenyl-diphospho-N-acetylmuramoyl-(N-acetylglucosamine)-L-ala-D-glu-meso-2,6-diaminopimeloyl-D-ala-D-ala [cytosol] => 2 H+ [cytosol] + 2 Undecaprenyl diphosphate [cytosol] + Two linked disacharide pentapeptide murein units (uncrosslinked, middle of chain) [periplasm]
   Genes: WP_086293097.1 or WP_096741846.1

3. Murein crosslinking transpeptidase 1A:(A2pm->D-ala) (periplasm)
   Two linked disacharide pentapeptide murein units (uncrosslinked, middle of chain) => D-Alanine + Two disacharide linked murein units, pentapeptide crosslinked tetrapeptide (A2pm->D-ala) (middle of chain)  (periplasm)
   Genes: WP_086293097.1 or WP_096742576.1

4. Murein D,D-carboxypeptidase (murein5px4p) (periplasm), EC 3.4.16.4
   H2O + Two disacharide linked murein units, pentapeptide crosslinked tetrapeptide (A2pm->D-ala) (middle of chain) => D-Alanine + Two disacharide linked murein units, tetrapeptide corsslinked tetrapeptide (A2pm->D-ala) (middle of chain)  (periplasm)
   Genes: WP_081118758.1

5. Murein crosslinking transpeptidase 1B:(A2pm->A2pm) (periplasm)
   Two linked disacharide pentapeptide murein units (uncrosslinked, middle of chain) => D-Alanyl-D-alanine + Two disacharide linked murein units, pentapeptide corsslinked tripeptide (A2pm->A2pm) (middle of chain)  (periplasm)
   Genes: WP_096742576.1

6. Murein D,D-carboxypeptidase (murein5p5p) (periplasm), EC 3.4.16.4
   H2O + Two linked disacharide pentapeptide murein units (uncrosslinked, middle of chain) => D-Alanine + Two linked disacharide pentapeptide and tetrapeptide murein units (uncrosslinked, middle of chain)  (periplasm)
   Genes: WP_081118758.1

7. Murein D,D-carboxypeptidase (murein5p4p) (periplasm), EC 3.4.16.4
   H2O + Two linked disacharide pentapeptide and tetrapeptide murein units (uncrosslinked, middle of chain) => D-Alanine + Two linked disacharide tetrapeptide murein units (uncrosslinked, middle of chain)  (periplasm)
   Genes: WP_081118758.1

8. Murein L,D-carboxypeptidase (murein4p4p) (periplasm), EC 3.4.17.13
   H2O + Two linked disacharide tetrapeptide murein units (uncrosslinked, middle of chain) => D-Alanine + Two linked disacharide tetrapeptide and tripeptide murein units (uncrosslinked, middle of chain)  (periplasm)

Genes: WP_086293097.1, WP_096742576.1, WP_081118758.1, WP_096741846.1